Exchange in an organism or community that the file does not name
Subsystem of 120 (SBRG/bigg_models), a genome-scale metabolic model of an organism or community that the file does not name. It holds 52 reactions and 3 genes.

1. O-acetyl-L-serine sulfhydrylase (SLCYSS), EC 2.5.1.47
   Thiosulfate + O-Acetyl-L-serine → S-Sulfo-L-cysteine + Acetate  (cytosol)
   Genes: c2955

2. GSHPO
   Hydrogen peroxide + 2 Reduced glutathione → Oxidized glutathione + 2 H2O  (cytosol)
   Genes: c2106

3. Agmatine/putrescine antiporter (periplasm) (AGMPTRCtpp)
   Putrescine [cytosol] + Agmatine [periplasm] ⇌ Putrescine [periplasm] + Agmatine [cytosol]
   Genes: c0662

4. EX_fe(e)
   Iron → fe_e  (extracellular)

Boundary reactions, extracellular, leaves the system: Undecaprenyl diphosphate galactose-rhamnose-mannose-abequose-acetyl; L-gulonate; 4-Hydroxyphenylacetate; 4-Aminobenzoate; cis-Aconitate; Ferrioxamine-B; tricarballylate; Trithionate; 4-Hydroxy-L-threonine; Ferrioxamine-E; Phosphoenolpyruvate; 2-3-dihydroxybenzoylserine trimer; Tetrathionate; Salmochelin-S4; D-Tagatose; Oxaloacetate; Salmochelin-S2-Fe-III; Ferrioxamine-E-fe; L-Cystine; 2-3-dihydroxybenzoylserine trimer-Fe-III; 2-Deoxy-D-ribose; Ferrioxamine-B-fe; Salmochelin-S4-Fe-III; D-Glycerate-2-phosphate; Formamide; Membrane LPS mixture; Salmochelin-SX; 2-Aminoethylphosphonate; Isocitrate; O-antigen-x20-core-oligosaccharide-lipid-A; residual-atoms-of-reaction-DMBZIDSYN; Salmochelin-S2; N-Ribosylnicotinamide; Aminoimidazole-riboside; 1-deoxy-D-xylulose; 3-Phospho-D-glycerate; Undecaprenyl diphosphate galactose-rhamnose-mannose-abequose; Ferrioxamine-G-fe; Ferrioxamine-G; Diacetyl; (R,R)-2,3-Butanediol; 1,3-Propanediol; Ribitol; cellobiose; Benzoate; D-Arabitol; KO-KDO-LIPID A.

Boundary reactions, extracellular, closed by default: Chitobiose.